Treponema_bryantii_NK4A124_[TrebryNK4A124_FD] (thh32/MiMiC2): fatty acid biosynthesis initiation (type I)
Organism: Treponema bryantii NK4A124
15 reactions and 6 genes.

reaction | equation | compartment | EC | gene rule | PMID
rxn00533_c0: Acetyl-CoA:carbon-dioxide ligase (ADP-forming) | ATP + Acetyl-CoA + H2CO3 -> H+ + ADP + Phosphate + Malonyl-CoA | cytosol | 6.4.1.2 | scaffold00002_240237_238762 and scaffold00019_29765_28032 | -
rxn05336_c0: (3R)-3-Hydroxypalmitoyl-[acyl-carrier-protein]:NADP+ oxidoreductase | NADP + R-3-hydroxypalmitoyl-acyl-carrierprotein- <-> H+ + NADPH + 3-oxohexadecanoyl-acp | cytosol | 1.1.1.100 | scaffold00007_168353_167583 | -
rxn05337_c0: (3R)-3-Hydroxyhexanoyl-[acyl-carrier-protein]:NADP+ oxidoreductase | NADP + D-3-Hydroxyhexanoyl-[acp] <-> H+ + NADPH + 3-Oxohexanoyl-[acp] | cytosol | 1.1.1.100 | scaffold00007_168353_167583 | -
rxn05339_c0: (3R)-3-Hydroxybutanoyl-[acyl-carrier protein]:NADP+ oxidoreductase | NADP + (R)-3-Hydroxybutanoyl-[acyl-carrier protein] <-> H+ + NADPH + Acetoacetyl-ACP | cytosol | 1.1.1.100 | scaffold00007_168353_167583 | -
rxn05340_c0: (3R)-3-Hydroxydodecanoyl-[acyl-carrier-protein]:NADP+ oxidoreductase | NADP + D-3-Hydroxydodecanoyl-[acp] <-> H+ + NADPH + 3-oxododecanoyl-acp | cytosol | 1.1.1.100 | scaffold00007_168353_167583 | -
rxn05341_c0: (3R)-3-Hydroxyoctanoyl-[acyl-carrier-protein]:NADP+ oxidoreductase | NADP + (R)-3-Hydroxyoctanoyl-[acyl-carrier protein] <-> H+ + NADPH + 3-oxooctanoyl-acp | cytosol | 1.1.1.100 | scaffold00007_168353_167583 | -
rxn05342_c0: (3R)-3-Hydroxytetradecanoyl-[acyl-carrier-protein]:NADP+ oxidoreductase | NADP + HMA <-> H+ + NADPH + 3-oxotetradecanoyl-acp | cytosol | 1.1.1.100 | scaffold00007_168353_167583 | -
rxn05343_c0: Octanoyl-[acyl-carrier protein]:malonyl-[acyl-carrier-protein] C-acyltransferase (decarboxylating) | H+ + Octanoyl-ACP + Malonyl-acyl-carrierprotein- -> CO2 + 3-oxodecanoyl-acp + ACP | cytosol | 2.3.1.179, 2.3.1.41 | scaffold00002_371458_372717 or scaffold00010_36186_34948 or scaffold00018_9878_8634 | -
rxn05338_c0: (3R)-3-Hydroxydecanoyl-[acyl-carrier-protein]:NADP+ oxidoreductase | H+ + NADPH + 3-oxodecanoyl-acp -> NADP + (R)-3-Hydroxydecanoyl-[acyl-carrier protein] | cytosol | 1.1.1.100 | scaffold00007_168353_167583 | -
rxn05344_c0: Tetradecanoyl-[acyl-carrier protein]:malonyl-[acyl-carrier-protein] C-acyltransferase (decarboxylating) | H+ + Malonyl-acyl-carrierprotein- + Myristoyl-ACP -> CO2 + 3-oxohexadecanoyl-acp + ACP | cytosol | 2.3.1.179, 2.3.1.41 | scaffold00002_371458_372717 or scaffold00010_36186_34948 or scaffold00018_9878_8634 | -
rxn05345_c0: dodecanoyl-[acyl-carrier-protein]:malonyl-[acyl-carrier-protein] C-acyltransferase (decarboxylating) | H+ + Malonyl-acyl-carrierprotein- + Dodecanoyl-ACP -> CO2 + 3-oxotetradecanoyl-acp + ACP | cytosol | 2.3.1.179, 2.3.1.41 | scaffold00002_371458_372717 or scaffold00010_36186_34948 or scaffold00018_9878_8634 | -
rxn05346_c0: butyryl-[acyl-carrier protein]:malonyl-[acyl-carrier-protein] C-acyltransferase (decarboxylating) | H+ + Malonyl-acyl-carrierprotein- + Butyryl-ACP -> CO2 + 3-Oxohexanoyl-[acp] + ACP | cytosol | 2.3.1.179, 2.3.1.41 | scaffold00002_371458_372717 or scaffold00010_36186_34948 or scaffold00018_9878_8634 | -
rxn05347_c0: Acyl-[acyl-carrier-protein]:malonyl-[acyl-carrier-protein] C-acyltransferase (decarboxylating) | H+ + Malonyl-acyl-carrierprotein- + Acetyl-ACP -> CO2 + Acetoacetyl-ACP + ACP | cytosol | 2.3.1.179, 2.3.1.41 | scaffold00002_371458_372717 or scaffold00010_36186_34948 or scaffold00018_9878_8634 | -
rxn05348_c0: Decanoyl-[acyl-carrier protein]:malonyl-[acyl-carrier-protein] C-acyltransferase (decarboxylating) | H+ + Malonyl-acyl-carrierprotein- + Decanoyl-ACP -> CO2 + 3-oxododecanoyl-acp + ACP | cytosol | 2.3.1.179, 2.3.1.41 | scaffold00002_371458_372717 or scaffold00010_36186_34948 or scaffold00018_9878_8634 | -
rxn05350_c0: hexanoyl-[acyl-carrier protein]:malonyl-[acyl-carrier-protein] C-acyltransferase (decarboxylating) | H+ + Malonyl-acyl-carrierprotein- + Hexanoyl-ACP -> CO2 + 3-oxooctanoyl-acp + ACP | cytosol | 2.3.1.179, 2.3.1.41 | scaffold00002_371458_372717 or scaffold00010_36186_34948 or scaffold00018_9878_8634 | -

Genes: scaffold00002_240237_238762, scaffold00019_29765_28032, scaffold00007_168353_167583, scaffold00002_371458_372717, scaffold00010_36186_34948, scaffold00018_9878_8634